One subsystem of Path2Models BMID000000141267, a genome-scale metabolic model of Hydrogenobacter thermophilus (strain DSM 6534 / IAM 12695 / TK-6): 29 reactions and 29 genes.
The model assigns no subsystems; reactions are grouped by the KEGG pathway of their KEGG reaction, so a group may be only a fragment of its pathway. Arrows are two-way because the pipeline did not curate directions.

1. 2-(Nomega-L-arginino)succinate arginine-lyase (fumarate-forming), EC 4.3.2.1
   L-argininium(1+) + fumarate(2-) <-> (N(omega)-L-arginino)succinate(1-)  (intracellular)
   Genes: HTH_1833 or MetaCyc_GC72_1354_MONOMER

2. L-Citrulline:L-aspartate ligase (AMP-forming), EC 6.3.4.5
   H(+) + diphosphate(3-) + AMP + (N(omega)-L-arginino)succinate(1-) <-> L-citrulline zwitterion + ATP + L-aspartate(1-)  (intracellular)
   Genes: HTH_0193 or MetaCyc_GC72_1353_MONOMER

3. Carbamoyl-phosphate:L-ornithine carbamoyltransferase, EC 2.1.3.3
   H(+) + L-citrulline zwitterion + phosphate <-> L-ornithinium(1+) + carbamoyl phosphate(2-)  (intracellular)
   Genes: HTH_1200 or MetaCyc_GC72_1352_MONOMER

4. N2-Acetyl-L-ornithine:L-glutamate N-acetyltransferase, EC 2.3.1.35
   L-ornithinium(1+) + N-acetyl-L-glutamate(2-) <-> N(2)-acetyl-L-ornithine zwitterion + L-glutamate  (intracellular)
   Genes: HTH_0828

5. N2-Acetyl-L-ornithine amidohydrolase, EC 3.5.1.14, 3.5.1.16
   H2O + N(2)-acetyl-L-ornithine zwitterion <-> L-ornithinium(1+) + acetate  (intracellular)
   Genes: HTH_0828

6. L-ornithine carboxy-lyase (putrescine-forming), EC 4.1.1.17
   H(+) + L-ornithinium(1+) <-> putrescine + CO(2)  (intracellular)
   Genes: HTH_1160 or MetaCyc_GC72_2063_MONOMER

7. S-adenosyl-L-methionine carboxy-lyase [(5-deoxy-5-adenosyl)(3-aminopropyl)methylsulfonium-forming], EC 4.1.1.50
   H(+) + S-adenosyl-L-methionine <-> CO(2) + S-adenosylmethioninaminium  (intracellular)
   Genes: HTH_0682 or MetaCyc_GC72_648_MONOMER

8. S-adenosylmethioninamine:putrescine 3-aminopropyltransferase, EC 2.5.1.16
   H(+) + spermidine(3+) + 5'-S-methyl-5'-thioadenosine <-> putrescine + S-adenosylmethioninaminium  (intracellular)
   Genes: HTH_0746 or MetaCyc_GC72_2064_MONOMER

9. S-adenosylmethioninamine:spermidine 3-aminopropyltransferase, EC 2.5.1.16, 2.5.1.22
   H(+) + 5'-S-methyl-5'-thioadenosine + spermine(4+) <-> spermidine(3+) + S-adenosylmethioninaminium  (intracellular)
   Genes: HTH_0746

10. ATP:carbamate phosphotransferase, EC 2.7.2.2
   2 H(+) + carbamoyl phosphate(2-) + ADP <-> CO(2) + NH4(+) + ATP  (intracellular)

11. L-Glutamate:ammonia ligase (ADP-forming), EC 6.3.1.2
   H(+) + L-glutamine zwitterion + ADP + phosphate <-> NH4(+) + ATP + L-glutamate  (intracellular)
   Genes: HTH_1585 or MetaCyc_GC72_1565_MONOMER

12. acetyl-CoA:L-glutamate N-acetyltransferase, EC 2.1.4.1, 2.3.1.1
   H(+) + CoA + N-acetyl-L-glutamate(2-) <-> acetyl-CoA(4-) + L-glutamate  (intracellular)
   Genes: HTH_0376 or HTH_0828

13. L-erythro-4-hydroxyglutamate:2-oxoglutarate aminotransferase, EC 2.6.1.1, 2.6.1.23
   2-oxoglutarate + 4-hydroxy-L-glutamate(1-) <-> L-glutamate + D-4-hydroxy-2-oxoglutarate  (intracellular)
   Genes: HTH_0008

14. D-Aspartate:2-oxoglutarate aminotransferase, EC 2.6.1.21
   4-hydroxy-L-glutamate(1-) + oxaloacetate <-> D-4-hydroxy-2-oxoglutarate + D-aspartate(1-)  (intracellular)
   Genes: HTH_0008

15. ATP:L-glutamate 5-phosphotransferase, EC 2.7.2.11
   ATP + L-glutamate <-> L-gamma-glutamyl phosphate(2-) + ADP  (intracellular)
   Genes: HTH_1850 or MetaCyc_GC72_1897_MONOMER

16. L-glutamate-5-semialdehyde:NADP+ 5-oxidoreductase (phosphorylating), EC 1.2.1.41
   H(+) + L-gamma-glutamyl phosphate(2-) + NADPH <-> L-glutamic 5-semialdehyde zwitterion + NADP(+) + phosphate  (intracellular)
   Genes: HTH_0037 or MetaCyc_GC72_1896_MONOMER

17. R03314
   H(+) + H2O + (S)-1-pyrroline-5-carboxylate <-> L-glutamic 5-semialdehyde zwitterion  (intracellular)

18. N-acetyl-L-glutamate-5-semialdehyde:NADP+ 5-oxidoreductase (phosphrylating), EC 1.2.1.38
   H(+) + N-acetyl-L-gamma-glutamyl phosphate(3-) + NADPH <-> 2-acetamido-5-oxopentanoate + NADP(+) + phosphate  (intracellular)
   Genes: HTH_0575 or MetaCyc_GC72_1350_MONOMER

19. N2-Acetyl-L-ornithine:2-oxoglutarate aminotransferase, EC 2.6.1.11
   2-oxoglutarate + N(2)-acetyl-L-ornithine zwitterion <-> 2-acetamido-5-oxopentanoate + L-glutamate  (intracellular)
   Genes: MetaCyc_GC72_1351_MONOMER

20. L-Glutamine amidohydrolase, EC 1.4.1.13, 1.4.7.1, 3.5.1.2, 3.5.1.38, 4.3.3.6, 6.3.5.4, 6.3.5.5
   H2O + L-glutamine zwitterion <-> NH4(+) + L-glutamate  (intracellular)
   Genes: HTH_1585

21. L-glutamate:NAD+ oxidoreductase (deaminating), EC 1.4.1.2, 1.4.1.3, 1.4.1.4
   H2O + NAD(+) + L-glutamate <-> H(+) + NADH(2-) + NH4(+) + 2-oxoglutarate  (intracellular)
   Genes: HTH_0008 or HTH_0871 or HTH_0952

22. L-Glutamate:NADP+ oxidoreductase (deaminating), EC 1.4.1.13, 1.4.1.2, 1.4.1.3, 1.4.1.4
   H2O + NADP(+) + L-glutamate <-> H(+) + NH4(+) + 2-oxoglutarate + NADPH  (intracellular)
   Genes: HTH_0008 or HTH_0871 or HTH_0952

23. L-Proline:NAD+ 5-oxidoreductase, EC 1.5.1.2, 1.5.99.8
   H(+) + H(+) + NADH(2-) + (S)-1-pyrroline-5-carboxylate <-> L-proline + NAD(+)  (intracellular)
   Genes: HTH_1581

24. trans-4-Hydroxy-L-proline:NAD+ 5-oxidoreductase, EC 1.5.1.12, 1.5.1.2
   H(+) + H(+) + NADH(2-) + 1-pyrroline-3-hydroxy-5-carboxylate <-> NAD(+) + trans-4-hydroxy-L-proline zwitterion  (intracellular)
   Genes: HTH_1581

25. trans-4-Hydroxy-L-proline:NADP+ 5-oxidoreductase, EC 1.5.1.12, 1.5.1.2
   H(+) + H(+) + NADPH + 1-pyrroline-3-hydroxy-5-carboxylate <-> NADP(+) + trans-4-hydroxy-L-proline zwitterion  (intracellular)
   Genes: HTH_1581

26. trans-4-Hydroxy-L-proline:(acceptor) oxidoreductase, EC 1.5.-.-, 1.5.1.12, 1.5.99.8
   H(+) + FADH2 + 1-pyrroline-3-hydroxy-5-carboxylate <-> trans-4-hydroxy-L-proline zwitterion + FAD  (intracellular)
   Genes: HTH_1581

27. L-Proline:NADP+ 5-oxidoreductase, EC 1.5.1.2
   2 H(+) + (S)-1-pyrroline-5-carboxylate + NADPH <-> L-proline + NADP(+)  (intracellular)
   Genes: HTH_1581

28. L-proline:(acceptor) oxidoreductase, EC 1.5.99.8
   H(+) + AH2 + (S)-1-pyrroline-5-carboxylate <-> L-proline + an oxidized electron acceptor  (intracellular)
   Genes: HTH_1581

29. ATP:N-acetyl-L-glutamate 5-phosphotransferase, EC 2.7.2.8
   ATP + N-acetyl-L-glutamate(2-) <-> N-acetyl-L-gamma-glutamyl phosphate(3-) + ADP  (intracellular)
   Genes: HTH_0295 or MetaCyc_GC72_1349_MONOMER

Genes: HTH_0193, MetaCyc_GC72_1353_MONOMER, HTH_1833, MetaCyc_GC72_1354_MONOMER, HTH_1585, MetaCyc_GC72_1565_MONOMER, HTH_0746, MetaCyc_GC72_2064_MONOMER, HTH_0682, MetaCyc_GC72_648_MONOMER, HTH_1200, MetaCyc_GC72_1352_MONOMER, HTH_0376, HTH_0828, HTH_0295, MetaCyc_GC72_1349_MONOMER, HTH_0575, MetaCyc_GC72_1350_MONOMER, HTH_1581, HTH_0008, HTH_1160, MetaCyc_GC72_2063_MONOMER, HTH_1850, MetaCyc_GC72_1897_MONOMER, HTH_0037, MetaCyc_GC72_1896_MONOMER, HTH_0871, HTH_0952, MetaCyc_GC72_1351_MONOMER

Subsystem: Arginine and proline metabolism